Pathway: Phenylalanine, tyrosine and tryptophan biosynthesis - Bacillus spizizenii TU-B-10
KEGG pathway bst00400
Organism: Bacillus spizizenii TU-B-10 (Prokaryotes > Bacteria > Bacilli > Bacillus)
Genes are placed on KEGG's reference pathway by orthology. The organism may not use every step.
Class: Metabolism > Amino acid metabolism

Shikimate pathway, phosphoenolpyruvate + erythrose-4P => chorismate (module M00022, complete in this genome)
1. Phosphoenolpyruvate + D-Erythrose 4-phosphate => 2-Dehydro-3-deoxy-D-arabino-heptonate 7-phosphate. Phosphoenolpyruvate + D-Erythrose 4-phosphate + H2O <=> 2-Dehydro-3-deoxy-D-arabino-heptonate 7-phosphate + Orthophosphate (R01826, EC 2.5.1.54). Catalysed by 3-deoxy-7-phosphoheptulonate synthase / chorismate mutase: aroA (GYO_3223).
2. 2-Dehydro-3-deoxy-D-arabino-heptonate 7-phosphate => 3-Dehydroquinate. 2-Dehydro-3-deoxy-D-arabino-heptonate 7-phosphate <=> 3-Dehydroquinate + Orthophosphate (R03083, EC 4.2.3.4). Catalysed by 3-dehydroquinate synthase: aroB (GYO_2497).
3. 3-Dehydroquinate <=> 3-Dehydroshikimate. 3-Dehydroquinate <=> 3-Dehydroshikimate + H2O (R03084, EC 4.2.1.10). Catalysed by 3-dehydroquinate dehydratase I: aroC (GYO_2540); 3-dehydroquinate dehydratase II: yqhS (GYO_2707).
4. 3-Dehydroshikimate <=> Shikimate. Shikimate + NADP+ <=> 3-Dehydroshikimate + NADPH + H+ (R02413, EC 1.1.1.25). Catalysed by shikimate dehydrogenase: aroD (GYO_2836).
5. Shikimate => Shikimate 3-phosphate. ATP + Shikimate <=> ADP + Shikimate 3-phosphate (R02412, EC 2.7.1.71). Catalysed by shikimate kinase: aroK (GYO_0520).
6. Shikimate 3-phosphate <=> 5-O-(1-Carboxyvinyl)-3-phosphoshikimate. Phosphoenolpyruvate + Shikimate 3-phosphate <=> Orthophosphate + 5-O-(1-Carboxyvinyl)-3-phosphoshikimate (R03460, EC 2.5.1.19). Catalysed by 3-phosphoshikimate 1-carboxyvinyltransferase: aroE (GYO_2487).
7. 5-O-(1-Carboxyvinyl)-3-phosphoshikimate => Chorismate. 5-O-(1-Carboxyvinyl)-3-phosphoshikimate <=> Chorismate + Orthophosphate (R01714, EC 4.2.3.5). Catalysed by chorismate synthase: aroF (GYO_2498).

Tryptophan biosynthesis, chorismate => tryptophan (module M00023, partly present)
1. Chorismate => Anthranilate. Chorismate + Ammonia <=> Anthranilate + Pyruvate + H2O (R00985, EC 4.1.3.27). Catalysed by anthranilate synthase component I: trpE (GYO_2495). Alternatively: Chorismate + L-Glutamine <=> Anthranilate + Pyruvate + L-Glutamate (R00986, EC 4.1.3.27). Catalysed by anthranilate synthase component I: trpE.
2. Anthranilate <=> N-(5-Phospho-D-ribosyl)anthranilate. N-(5-Phospho-D-ribosyl)anthranilate + Diphosphate <=> Anthranilate + 5-Phospho-alpha-D-ribose 1-diphosphate (R01073, EC 2.4.2.18). Catalysed by anthranilate phosphoribosyltransferase: trpD (GYO_2494).
3. N-(5-Phospho-D-ribosyl)anthranilate <=> 1-(2-Carboxyphenylamino)-1-deoxy-D-ribulose 5-phosphate (R03509, EC 5.3.1.24). Catalysed by phosphoribosylanthranilate isomerase: trpF (GYO_2492).
4. 1-(2-Carboxyphenylamino)-1-deoxy-D-ribulose 5-phosphate <=> Indoleglycerol phosphate. 1-(2-Carboxyphenylamino)-1-deoxy-D-ribulose 5-phosphate <=> Indoleglycerol phosphate + CO2 + H2O (R03508, EC 4.1.1.48). Catalysed by indole-3-glycerol phosphate synthase: trpC (GYO_2493).
5. Indoleglycerol phosphate <=> L-Tryptophan. L-Serine + Indoleglycerol phosphate <=> L-Tryptophan + D-Glyceraldehyde 3-phosphate + H2O (R02722, EC 4.2.1.20). Catalysed by tryptophan synthase alpha chain: trpA (GYO_2490); tryptophan synthase beta chain: trpB (GYO_2491).

Phenylalanine biosynthesis, chorismate => phenylpyruvate => phenylalanine (module M00024, partly present)
1. Chorismate <=> Prephenate (R01715, EC 5.4.99.5). Catalysed by chorismate mutase: aroH (GYO_2496); chorismate mutase: GYO_3031; 3-deoxy-7-phosphoheptulonate synthase / chorismate mutase: aroA.
2. Prephenate => Phenylpyruvate. Prephenate <=> Phenylpyruvate + H2O + CO2 (R01373, EC 4.2.1.51). Catalysed by prephenate dehydratase: pheA (GYO_3030).
3. Phenylpyruvate <=> L-Phenylalanine. L-Phenylalanine + 2-Oxoglutarate <=> Phenylpyruvate + L-Glutamate (R00694, EC 2.6.1.1, 2.6.1.9). Catalysed by aspartate aminotransferase: aspB (GYO_2463); histidinol-phosphate aminotransferase: hisC (GYO_2489); aspartate aminotransferase: GYO_1248.

Tyrosine biosynthesis, chorismate => HPP => tyrosine (module M00025, partly present)
1. Chorismate <=> Prephenate. Reaction R01715 (aroH, GYO_3031, aroA), as in step 1 of module M00024.
2. Prephenate <=> 3-(4-Hydroxyphenyl)pyruvate. Prephenate + NAD+ <=> 3-(4-Hydroxyphenyl)pyruvate + CO2 + NADH + H+ (R01728, EC 1.3.1.12). Catalysed by prephenate dehydrogenase: tyrA (GYO_2488).
3. 3-(4-Hydroxyphenyl)pyruvate <=> L-Tyrosine. L-Tyrosine + 2-Oxoglutarate <=> 3-(4-Hydroxyphenyl)pyruvate + L-Glutamate (R00734, EC 2.6.1.1, 2.6.1.9). Catalysed by aspartate aminotransferase: aspB; histidinol-phosphate aminotransferase: hisC; aspartate aminotransferase: GYO_1248.

Further reactions
L-Arogenate => L-Phenylalanine. L-Arogenate <=> L-Phenylalanine + H2O + CO2 (R00691, EC 4.2.1.51). Catalysed by prephenate dehydratase: pheA.
Indoleglycerol phosphate <=> Indole. Indoleglycerol phosphate <=> Indole + D-Glyceraldehyde 3-phosphate (R02340, EC 4.2.1.20). Catalysed by tryptophan synthase alpha chain: trpA; tryptophan synthase beta chain: trpB.
Indole => L-Tryptophan. L-Serine + Indole <=> L-Tryptophan + H2O (R00674, EC 4.2.1.20). Catalysed by tryptophan synthase alpha chain: trpA; tryptophan synthase beta chain: trpB.
L-Phenylalanine => Phenylpyruvate. L-Phenylalanine + H2O + Oxygen <=> Phenylpyruvate + Ammonia + Hydrogen peroxide (R00689, EC 1.4.3.2). Catalysed by L-amino-acid oxidase: GYO_2300.
L-Tyrosine => 3-(4-Hydroxyphenyl)pyruvate. L-Tyrosine + H2O + Oxygen <=> 3-(4-Hydroxyphenyl)pyruvate + Ammonia + Hydrogen peroxide (R00729, EC 1.4.3.2). Catalysed by L-amino-acid oxidase: GYO_2300.

Modules complete in this genome
Shikimate pathway, phosphoenolpyruvate + erythrose-4P => chorismate (M00022)
